# Metabolic pathways - Maribacter sp. HTCC2170 (part 2 of 6)
KEGG pathway fbc01100
Organism: Maribacter sp. HTCC2170 (Prokaryotes > Bacteria > Bacteroidota > Maribacter)
Genes are placed on KEGG's reference pathway by orthology. The organism may not use every step.

## Denitrification, nitrate => nitrogen (module M00529, complete in this genome)
(3) Nitric oxide <=> Nitrous oxide. 2 Nitric oxide + 2 Ferrocytochrome c + 2 H+ <=> Nitrous oxide + 2 Ferricytochrome c + H2O (R00294, EC 1.7.2.5). Catalysed by nitric oxide reductase subunit C: FB2170_14933; nitric oxide reductase subunit B: FB2170_14928.
(4) Nitrous oxide <=> Nitrogen. Nitrogen + 2 Ferricytochrome c + H2O <=> Nitrous oxide + 2 Ferrocytochrome c + 2 H+ (R02804, EC 1.7.2.4). Catalysed by nitrous-oxide reductase: FB2170_03800.

## Guanine ribonucleotide biosynthesis, IMP => GDP,GTP (module M00050, complete in this genome)
(1) IMP <=> Xanthosine 5'-phosphate. IMP + NAD+ + H2O <=> Xanthosine 5'-phosphate + NADH + H+ (R01130, EC 1.1.1.205). Catalysed by IMP dehydrogenase: FB2170_00960.
(2) Xanthosine 5'-phosphate <=> GMP. ATP + Xanthosine 5'-phosphate + Ammonia <=> AMP + Diphosphate + GMP (R01230, EC 6.3.5.2). Catalysed by GMP synthase (glutamine-hydrolysing): FB2170_00760, FB2170_15866. Alternatively: ATP + Xanthosine 5'-phosphate + L-Glutamine + H2O <=> AMP + Diphosphate + GMP + L-Glutamate (R01231, EC 6.3.5.2). Catalysed by GMP synthase (glutamine-hydrolysing): FB2170_00760, FB2170_15866.
(3) GMP <=> GDP. ATP + GMP <=> ADP + GDP (R00332, EC 2.7.4.8). Catalysed by guanylate kinase: FB2170_04940.
(4) GDP <=> GTP. ATP + GDP <=> ADP + GTP (R00330, EC 2.7.4.6). Catalysed by nucleoside-diphosphate kinase: FB2170_09546.

## Pyrimidine ribonucleotide biosynthesis, UMP => UDP/UTP,CDP/CTP (module M00052, complete in this genome)
(1) UMP <=> UDP. ATP + UMP <=> ADP + UDP (R00158, EC 2.7.4.22). Catalysed by uridylate kinase: FB2170_03195.
(2) UDP <=> UTP. ATP + UDP <=> ADP + UTP (R00156, EC 2.7.4.6). Catalysed by nucleoside-diphosphate kinase: FB2170_09546.
(3) UTP <=> CTP. ATP + UTP + Ammonia <=> ADP + Orthophosphate + CTP (R00571, EC 6.3.4.2). Catalysed by CTP synthase: FB2170_15841. Alternatively: ATP + UTP + L-Glutamine + H2O <=> ADP + Orthophosphate + CTP + L-Glutamate (R00573, EC 6.3.4.2). Catalysed by CTP synthase: FB2170_15841.
(4) CTP <=> CDP. ATP + CDP <=> ADP + CTP (R00570, EC 2.7.4.6). Catalysed by nucleoside-diphosphate kinase: FB2170_09546.

## Pentose phosphate pathway, non-oxidative phase, fructose-6P => ribose-5P (module M00007, complete in this genome)
(1) D-Fructose 6-phosphate + D-Glyceraldehyde 3-phosphate <=> D-Erythrose 4-phosphate + D-Xylulose 5-phosphate (R01067, EC 2.2.1.1). Catalysed by transketolase: FB2170_14593.
(2) D-Erythrose 4-phosphate + D-Fructose 6-phosphate <=> Sedoheptulose 7-phosphate + D-Glyceraldehyde 3-phosphate. Sedoheptulose 7-phosphate + D-Glyceraldehyde 3-phosphate <=> D-Erythrose 4-phosphate + D-Fructose 6-phosphate (R08575, EC 2.2.1.2). Catalysed by transaldolase: FB2170_13181.
(3) Sedoheptulose 7-phosphate + D-Glyceraldehyde 3-phosphate <=> D-Ribose 5-phosphate + D-Xylulose 5-phosphate (R01641, EC 2.2.1.1). Catalysed by transketolase: FB2170_14593.
(4) D-Xylulose 5-phosphate <=> D-Ribulose 5-phosphate. D-Ribulose 5-phosphate <=> D-Xylulose 5-phosphate (R01529, EC 5.1.3.1). Catalysed by ribulose-phosphate 3-epimerase: FB2170_16851.
(5) D-Ribulose 5-phosphate <=> D-Ribose 5-phosphate. D-Ribose 5-phosphate <=> D-Ribulose 5-phosphate (R01056, EC 5.3.1.6). Catalysed by ribose 5-phosphate isomerase B: FB2170_05975.

## Coenzyme A biosynthesis, pantothenate => CoA (module M00120, complete in this genome)
(1) Pantothenate <=> D-4'-Phosphopantothenate. ATP + Pantothenate <=> ADP + D-4'-Phosphopantothenate (R03018, EC 2.7.1.33). Catalysed by type III pantothenate kinase: FB2170_08414.
(2) D-4'-Phosphopantothenate <=> (R)-4'-Phosphopantothenoyl-L-cysteine. CTP + D-4'-Phosphopantothenate + L-Cysteine <=> CMP + Diphosphate + (R)-4'-Phosphopantothenoyl-L-cysteine (R04231, EC 6.3.2.5). Catalysed by phosphopantothenoylcysteine decarboxylase / phosphopantothenate---cysteine ligase: FB2170_13376.
(3) (R)-4'-Phosphopantothenoyl-L-cysteine <=> Pantetheine 4'-phosphate. (R)-4'-Phosphopantothenoyl-L-cysteine <=> Pantetheine 4'-phosphate + CO2 (R03269, EC 4.1.1.36). Catalysed by phosphopantothenoylcysteine decarboxylase / phosphopantothenate---cysteine ligase: FB2170_13376.
(4) Pantetheine 4'-phosphate <=> Dephospho-CoA. ATP + Pantetheine 4'-phosphate <=> Diphosphate + Dephospho-CoA (R03035, EC 2.7.7.3). Catalysed by pantetheine-phosphate adenylyltransferase: FB2170_16366.
(5) Dephospho-CoA <=> CoA. ATP + Dephospho-CoA <=> ADP + CoA (R00130, EC 2.7.1.24). Catalysed by dephospho-CoA kinase: FB2170_13346.

## Galacturonate degradation, bacteria, galacturonate => pyruvate + glyceraldehyde-3P (module M00631, complete in this genome)
(1) D-Galacturonate <=> D-Tagaturonate (R01983, EC 5.3.1.12). Catalysed by glucuronate isomerase: FB2170_10646.
(2) D-Tagaturonate <=> D-Altronate. D-Altronate + NAD+ <=> D-Tagaturonate + NADH + H+ (R02555, EC 1.1.1.58). Catalysed by tagaturonate reductase: FB2170_03360.
(3) D-Altronate <=> 2-Dehydro-3-deoxy-D-gluconate. D-Altronate <=> 2-Dehydro-3-deoxy-D-gluconate + H2O (R01540, EC 4.2.1.7). Catalysed by altronate hydrolase: FB2170_03355.
(4) 2-Dehydro-3-deoxy-D-gluconate <=> 2-Dehydro-3-deoxy-6-phospho-D-gluconate. ATP + 2-Dehydro-3-deoxy-D-gluconate <=> ADP + 2-Dehydro-3-deoxy-6-phospho-D-gluconate (R01541, EC 2.7.1.45). Catalysed by 2-dehydro-3-deoxygluconokinase: FB2170_02035, FB2170_15058.
(5) 2-Dehydro-3-deoxy-6-phospho-D-gluconate <=> Pyruvate + D-Glyceraldehyde 3-phosphate. 2-Dehydro-3-deoxy-6-phospho-D-gluconate <=> D-Glyceraldehyde 3-phosphate + Pyruvate (R05605, EC 4.1.2.14). Catalysed by 2-dehydro-3-deoxyphosphogluconate aldolase / (4S)-4-hydroxy-2-oxoglutarate aldolase: FB2170_02040, FB2170_15053.

## Methionine degradation (module M00035, complete in this genome)
(1) L-Methionine <=> S-Adenosyl-L-methionine. Orthophosphate + Diphosphate + S-Adenosyl-L-methionine <=> ATP + L-Methionine + H2O (R00177, EC 2.5.1.6). Catalysed by S-adenosylmethionine synthetase: FB2170_17206.
(2) S-Adenosyl-L-methionine <=> S-Adenosyl-L-homocysteine. S-Adenosyl-L-methionine + DNA cytosine <=> S-Adenosyl-L-homocysteine + 5-Methylcytosine in DNA (R04858, EC 2.1.1.37). Catalysed by DNA (cytosine-5)-methyltransferase 1: FB2170_06040, FB2170_07065.
(3) S-Adenosyl-L-homocysteine <=> L-Homocysteine. S-Adenosyl-L-homocysteine + H2O <=> Adenosine + L-Homocysteine (R00192, EC 3.13.2.1). Catalysed by adenosylhomocysteinase: FB2170_07534.
(4) L-Serine + L-Homocysteine <=> L-Cystathionine. L-Serine + L-Homocysteine <=> L-Cystathionine + H2O (R01290, EC 4.2.1.22). Catalysed by cystathionine beta-synthase: FB2170_12721.

## Adenine ribonucleotide biosynthesis, IMP => ADP,ATP (module M00049, complete in this genome)
(1) IMP <=> N6-(1,2-Dicarboxyethyl)-AMP. GTP + IMP + L-Aspartate <=> GDP + Orthophosphate + N6-(1,2-Dicarboxyethyl)-AMP (R01135, EC 6.3.4.4). Catalysed by adenylosuccinate synthase: FB2170_09316.
(2) N6-(1,2-Dicarboxyethyl)-AMP <=> AMP. N6-(1,2-Dicarboxyethyl)-AMP <=> Fumarate + AMP (R01083, EC 4.3.2.2). Catalysed by adenylosuccinate lyase: FB2170_13738.
(3) AMP <=> ADP. ATP + AMP <=> 2 ADP (R00127, EC 2.7.4.3). Catalysed by adenylate kinase: FB2170_02655.
(4) ADP <=> ATP. ATP + NDP <=> ADP + Nucleoside triphosphate (R00331, EC 2.7.4.6). Catalysed by nucleoside-diphosphate kinase: FB2170_09546.

## Histidine degradation, histidine => N-formiminoglutamate => glutamate (module M00045, complete in this genome)
(1) L-Histidine <=> Urocanate. L-Histidine <=> Urocanate + Ammonia (R01168, EC 4.3.1.3). Catalysed by histidine ammonia-lyase: FB2170_03620.
(2) Urocanate <=> 4-Imidazolone-5-propanoate. 4-Imidazolone-5-propanoate <=> Urocanate + H2O (R02914, EC 4.2.1.49). Catalysed by urocanate hydratase: FB2170_03630.
(3) 4-Imidazolone-5-propanoate <=> N-Formimino-L-glutamate. 4-Imidazolone-5-propanoate + H2O <=> N-Formimino-L-glutamate (R02288, EC 3.5.2.7). Catalysed by imidazolonepropionase: FB2170_03625.
(4) N-Formimino-L-glutamate <=> N-Formyl-L-glutamate. Reaction R02286. No gene is listed for this step.
(5) N-Formyl-L-glutamate <=> L-Glutamate. Reaction R00525. No gene is listed for this step.
* Alternative to steps 4-5: N-Formimino-L-glutamate <=> L-Glutamate. N-Formimino-L-glutamate + H2O <=> L-Glutamate + Formamide (R02285, EC 3.5.3.8). Catalysed by formiminoglutamase: FB2170_03650.

## Assimilatory sulfate reduction, sulfate => H2S (module M00176, complete in this genome)
(1) Sulfate <=> Adenylyl sulfate. ATP + Sulfate <=> Diphosphate + Adenylyl sulfate (R00529, EC 2.7.7.4). Catalysed by sulfate adenylyltransferase subunit 1: FB2170_04605, FB2170_17166; sulfate adenylyltransferase subunit 2: FB2170_04600, FB2170_17171.
(2) Adenylyl sulfate <=> 3'-Phosphoadenylyl sulfate. ATP + Adenylyl sulfate <=> ADP + 3'-Phosphoadenylyl sulfate (R00509, EC 2.7.1.25). Catalysed by adenylylsulfate kinase: FB2170_04595.
(3) 3'-Phosphoadenylyl sulfate <=> Sulfite. Thioredoxin + 3'-Phosphoadenylyl sulfate <=> Thioredoxin disulfide + Sulfite + Adenosine 3',5'-bisphosphate (R02021, EC 1.8.4.8). Catalysed by phosphoadenosine phosphosulfate reductase: FB2170_17176.
(4) Sulfite <=> Hydrogen sulfide. Hydrogen sulfide + 6 Oxidized ferredoxin + 3 H2O <=> Sulfite + 6 Reduced ferredoxin + 6 H+ (R00859, EC 1.8.7.1). Catalysed by sulfite reductase (ferredoxin): FB2170_17161.

## Isoleucine biosynthesis, pyruvate => 2-oxobutanoate (module M00535, complete in this genome)
(1) Pyruvate <=> (R)-2-Methylmalate. Acetyl-CoA + Pyruvate + H2O <=> (R)-2-Methylmalate + CoA (R07399, EC 2.3.3.21). Catalysed by (R)-citramalate synthase: FB2170_12256.
(2) (R)-2-Methylmalate <=> 2-Methylmaleate. (R)-2-Methylmalate <=> 2-Methylmaleate + H2O (R03896, EC 4.2.1.35). Catalysed by 3-isopropylmalate/(R)-2-methylmalate dehydratase large subunit: FB2170_12246; 3-isopropylmalate/(R)-2-methylmalate dehydratase small subunit: FB2170_12251.
(3) 2-Methylmaleate <=> D-erythro-3-Methylmalate. 2-Methylmaleate + H2O <=> D-erythro-3-Methylmalate (R03898, EC 4.2.1.35). Catalysed by 3-isopropylmalate/(R)-2-methylmalate dehydratase large subunit: FB2170_12246; 3-isopropylmalate/(R)-2-methylmalate dehydratase small subunit: FB2170_12251.
(4) D-erythro-3-Methylmalate <=> 2-Oxobutanoate. 2-Oxobutanoate + CO2 + NADH + H+ <=> D-erythro-3-Methylmalate + NAD+ (R00994, EC 1.1.1.85). Catalysed by 3-isopropylmalate dehydrogenase: FB2170_12261, FB2170_13146.

## Glycine cleavage system (module M00621, complete in this genome)
(1) Glycine + Lipoylprotein <=> [Protein]-S8-aminomethyldihydrolipoyllysine + CO2 (R03425, EC 1.4.4.2). Catalysed by glycine cleavage system P protein (glycine dehydrogenase): FB2170_02695.
(2) [Protein]-S8-aminomethyldihydrolipoyllysine + Tetrahydrofolate <=> Dihydrolipoylprotein + 5,10-Methylenetetrahydrofolate + Ammonia (R04125, EC 2.1.2.10). Catalysed by glycine cleavage system T protein (aminomethyltransferase): FB2170_15133.
(3) Dihydrolipoylprotein <=> Lipoylprotein. Dihydrolipoylprotein + NAD+ <=> Lipoylprotein + NADH + H+ (R03815, EC 1.8.1.4). Catalysed by dihydrolipoyl dehydrogenase: FB2170_12491, FB2170_15363.
(4) From the substrate of step 2: Glycine + Tetrahydrofolate <=> Ammonia + 5,10-Methylenetetrahydrofolate. Glycine + Tetrahydrofolate + NAD+ <=> 5,10-Methylenetetrahydrofolate + Ammonia + CO2 + NADH + H+ (R01221, EC 1.4.1.27). Catalysed by glycine cleavage system P protein (glycine dehydrogenase): FB2170_02695; dihydrolipoyl dehydrogenase: FB2170_12491, FB2170_15363; glycine cleavage system T protein (aminomethyltransferase): FB2170_15133; glycine cleavage system H protein: FB2170_03015.

## Galactose degradation, Leloir pathway, galactose => alpha-D-glucose-1P (module M00632, complete in this genome)
(1) D-Galactose <=> alpha-D-Galactose (R10619, EC 5.1.3.3). Catalysed by aldose 1-epimerase: FB2170_00700, FB2170_14573.
(2) alpha-D-Galactose <=> alpha-D-Galactose 1-phosphate. ATP + alpha-D-Galactose <=> ADP + alpha-D-Galactose 1-phosphate (R01092, EC 2.7.1.6). Catalysed by galactokinase: FB2170_14568.
(3) alpha-D-Galactose 1-phosphate + UDP-glucose <=> UDP-alpha-D-galactose + D-Glucose 1-phosphate. UDP-glucose + alpha-D-Galactose 1-phosphate <=> D-Glucose 1-phosphate + UDP-alpha-D-galactose (R00955, EC 2.7.7.12). Catalysed by UDPglucose--hexose-1-phosphate uridylyltransferase: FB2170_14563.
(4) UDP-alpha-D-galactose <=> UDP-glucose. UDP-glucose <=> UDP-alpha-D-galactose (R00291, EC 5.1.3.2). Catalysed by UDP-glucose 4-epimerase: FB2170_03295.

## Leucine biosynthesis, 2-oxoisovalerate => 2-oxoisocaproate (module M00432, complete in this genome)
(1) 3-Methyl-2-oxobutanoic acid + Acetyl-CoA <=> alpha-Isopropylmalate. alpha-Isopropylmalate + CoA <=> Acetyl-CoA + 3-Methyl-2-oxobutanoic acid + H2O (R01213, EC 2.3.3.13). Catalysed by 2-isopropylmalate synthase: FB2170_13141.
(2) alpha-Isopropylmalate => (2R,3S)-3-Isopropylmalate. alpha-Isopropylmalate <=> 2-Isopropylmaleate + H2O (R03968, EC 4.2.1.33). Catalysed by 3-isopropylmalate/(R)-2-methylmalate dehydratase large subunit: FB2170_12246; 3-isopropylmalate/(R)-2-methylmalate dehydratase small subunit: FB2170_12251. Then: (2R,3S)-3-Isopropylmalate <=> 2-Isopropylmaleate + H2O (R04001, EC 4.2.1.33). Catalysed by 3-isopropylmalate/(R)-2-methylmalate dehydratase large subunit: FB2170_12246; 3-isopropylmalate/(R)-2-methylmalate dehydratase small subunit: FB2170_12251.
(3) (2R,3S)-3-Isopropylmalate <=> 4-Methyl-2-oxopentanoate. (2R,3S)-3-Isopropylmalate + NAD+ <=> (2S)-2-Isopropyl-3-oxosuccinate + NADH + H+ (R04426, EC 1.1.1.85). Catalysed by 3-isopropylmalate dehydrogenase: FB2170_12261, FB2170_13146. Then: 4-Methyl-2-oxopentanoate + CO2 <=> (2S)-2-Isopropyl-3-oxosuccinate (R01652). Non-enzymatic.

## Fatty acid biosynthesis, initiation (module M00082, complete in this genome)
(1) Acetyl-CoA <=> Malonyl-CoA. ATP + Acetyl-CoA + HCO3- <=> ADP + Orthophosphate + Malonyl-CoA (R00742, EC 6.4.1.2). Catalysed by acetyl-CoA carboxylase, biotin carboxylase subunit: FB2170_06280; acetyl-CoA carboxylase carboxyl transferase subunit alpha: FB2170_00050; acetyl-CoA carboxylase carboxyl transferase subunit beta: FB2170_16796; acetyl-CoA carboxylase biotin carboxyl carrier protein: FB2170_06275.
(2) Malonyl-CoA <=> Malonyl-[acyl-carrier protein]. Malonyl-CoA + Acyl-carrier protein <=> CoA + Malonyl-[acyl-carrier protein] (R01626, EC 2.3.1.39). Catalysed by [acyl-carrier-protein] S-malonyltransferase: FB2170_02870.
(3) From the substrate of step 1: Acetyl-CoA <=> Acetyl-[acyl-carrier protein]. Reaction R01624. No gene is listed for this step.
(4) Acetyl-[acyl-carrier protein] + Malonyl-[acyl-carrier protein] <=> Acetoacetyl-[acp]. Reaction R04355 (FB2170_06565), as in step 1 of module M00083.
* Alternative to steps 3-4: Acetyl-CoA + Malonyl-[acyl-carrier protein] <=> Acetoacetyl-[acp]. Acetyl-CoA + Malonyl-[acyl-carrier protein] <=> Acetoacetyl-[acp] + CoA + CO2 (R10707, EC 2.3.1.180). Catalysed by 3-oxoacyl-[acyl-carrier-protein] synthase III: FB2170_02700, FB2170_06270, FB2170_16001.

## Pyruvate oxidation, pyruvate => acetyl-CoA (module M00307, complete in this genome)
(1) Pyruvate + Thiamin diphosphate => 2-(alpha-Hydroxyethyl)thiamine diphosphate. Pyruvate + Thiamin diphosphate <=> 2-(alpha-Hydroxyethyl)thiamine diphosphate + CO2 (R00014, EC 1.2.4.1, 2.2.1.6). Catalysed by pyruvate dehydrogenase E1 component subunit alpha: FB2170_17366; pyruvate dehydrogenase E1 component subunit beta: FB2170_17251; acetolactate synthase I/II/III large subunit: FB2170_12296; acetolactate synthase I/III small subunit: FB2170_12291.
(2) 2-(alpha-Hydroxyethyl)thiamine diphosphate + Enzyme N6-(lipoyl)lysine <=> [Dihydrolipoyllysine-residue acetyltransferase] S-acetyldihydrolipoyllysine + Thiamin diphosphate (R03270, EC 1.2.4.1). Catalysed by pyruvate dehydrogenase E1 component subunit alpha: FB2170_17366; pyruvate dehydrogenase E1 component subunit beta: FB2170_17251.
(3) [Dihydrolipoyllysine-residue acetyltransferase] S-acetyldihydrolipoyllysine => Acetyl-CoA + Enzyme N6-(dihydrolipoyl)lysine. Acetyl-CoA + Enzyme N6-(dihydrolipoyl)lysine <=> CoA + [Dihydrolipoyllysine-residue acetyltransferase] S-acetyldihydrolipoyllysine (R02569, EC 2.3.1.12). Catalysed by pyruvate dehydrogenase E2 component (dihydrolipoyllysine-residue acetyltransferase): FB2170_17361.
* Alternative to steps 1-3: Pyruvate <=> Acetyl-CoA. Pyruvate + CoA + NAD+ <=> Acetyl-CoA + CO2 + NADH + H+ (R00209, EC 1.2.1.104). Catalysed by pyruvate dehydrogenase E1 component subunit alpha: FB2170_17366; pyruvate dehydrogenase E1 component subunit beta: FB2170_17251; dihydrolipoyl dehydrogenase: FB2170_12491, FB2170_15363; pyruvate dehydrogenase E2 component (dihydrolipoyllysine-residue acetyltransferase): FB2170_17361. Alternatively: 2 Reduced ferredoxin + Acetyl-CoA + CO2 + 2 H+ <=> 2 Oxidized ferredoxin + Pyruvate + CoA (R01196, EC 1.2.7.1, 1.2.7.11). Catalysed by 2-oxoglutarate/2-oxoacid ferredoxin oxidoreductase subunit alpha: FB2170_07974; 2-oxoglutarate/2-oxoacid ferredoxin oxidoreductase subunit beta: FB2170_07969; pyruvate-ferredoxin/flavodoxin oxidoreductase: FB2170_07984. Alternatively: Pyruvate + CoA + Oxidized flavodoxin <=> Acetyl-CoA + CO2 + Reduced flavodoxin (R10866, EC 1.2.8.1). Catalysed by pyruvate-ferredoxin/flavodoxin oxidoreductase: FB2170_07984.
(4) Enzyme N6-(dihydrolipoyl)lysine <=> Enzyme N6-(lipoyl)lysine. Reaction R07618 (FB2170_12491, FB2170_15363), as in step 6 of module M00009.

## dTDP-L-Rha biosynthesis, Glc-1P => dTDP-L-Rha (module M00793, complete in this genome)
(1) D-Glucose 1-phosphate <=> dTDP-glucose. dTTP + D-Glucose 1-phosphate <=> Diphosphate + dTDP-glucose (R02328, EC 2.7.7.24). Catalysed by glucose-1-phosphate thymidylyltransferase: FB2170_05810.
(2) dTDP-glucose <=> dTDP-4-oxo-6-deoxy-D-glucose. dTDP-glucose <=> dTDP-4-oxo-6-deoxy-D-glucose + H2O (R06513, EC 4.2.1.46). Catalysed by dTDP-glucose 4,6-dehydratase: FB2170_05735, FB2170_05815.
(3) dTDP-4-oxo-6-deoxy-D-glucose <=> dTDP-4-dehydro-beta-L-rhamnose (R06514, EC 5.1.3.13). Catalysed by dTDP-4-dehydrorhamnose 3,5-epimerase: FB2170_05805.
(4) dTDP-4-dehydro-beta-L-rhamnose <=> dTDP-L-rhamnose. dTDP-L-rhamnose + NADP+ <=> dTDP-4-dehydro-beta-L-rhamnose + NADPH + H+ (R02777, EC 1.1.1.133). Catalysed by dTDP-4-dehydrorhamnose reductase: FB2170_05800.

## Lipoic acid biosynthesis, plants and bacteria, octanoyl-ACP => dihydrolipoyl-E2/H (module M00881, complete in this genome)
(1) Octanoyl-[acp] <=> [Lipoyl-carrier protein E2]-N6-octanoyl-L-lysine. Octanoyl-[acp] + Lipoyl-carrier protein E2 <=> [Lipoyl-carrier protein E2]-N6-octanoyl-L-lysine + Acyl-carrier protein (R12427, EC 2.3.1.181). Catalysed by lipoyl(octanoyl) transferase: FB2170_08964.
(2) [Lipoyl-carrier protein E2]-N6-octanoyl-L-lysine <=> Enzyme N6-(dihydrolipoyl)lysine. [Lipoyl-carrier protein E2]-N6-octanoyl-L-lysine + [Fe-S] cluster scaffold protein carrying a [4Fe-4S]2+ cluster + 2 S-Adenosyl-L-methionine + 2 Reduced [2Fe-2S] ferredoxin + 8 H+ <=> Enzyme N6-(dihydrolipoyl)lysine + [Fe-S] cluster scaffold protein + 2 Hydrogen sulfide + 4 Fe2+ + 2 L-Methionine + 2 5'-Deoxyadenosine + 2 Oxidized [2Fe-2S] ferredoxin (R12423, EC 2.8.1.8). Catalysed by lipoyl synthase: FB2170_16511.
(3) From the substrate of step 1: Octanoyl-[acp] <=> [Glycine cleavage system H]-N6-octanoyl-L-lysine. Octanoyl-[acp] + Glycine cleavage system H <=> [Glycine cleavage system H]-N6-octanoyl-L-lysine + Acyl-carrier protein (R12428, EC 2.3.1.181). Catalysed by lipoyl(octanoyl) transferase: FB2170_08964.
(4) [Glycine cleavage system H]-N6-octanoyl-L-lysine <=> Dihydrolipoylprotein. [Glycine cleavage system H]-N6-octanoyl-L-lysine + [Fe-S] cluster scaffold protein carrying a [4Fe-4S]2+ cluster + 2 S-Adenosyl-L-methionine + 2 Reduced [2Fe-2S] ferredoxin + 8 H+ <=> Dihydrolipoylprotein + [Fe-S] cluster scaffold protein + 2 Hydrogen sulfide + 4 Fe2+ + 2 L-Methionine + 2 5'-Deoxyadenosine + 2 Oxidized [2Fe-2S] ferredoxin (R12424, EC 2.8.1.8). Catalysed by lipoyl synthase: FB2170_16511.

## Proline metabolism (module M00972, complete in this genome)
(1) L-Ornithine <=> L-Glutamate 5-semialdehyde. L-Ornithine + 2-Oxoglutarate <=> L-Glutamate 5-semialdehyde + L-Glutamate (R00667, EC 2.6.1.13). Catalysed by ornithine--oxo-acid transaminase: FB2170_09131.
(2) L-Glutamate 5-semialdehyde <=> (S)-1-Pyrroline-5-carboxylate. L-Glutamate 5-semialdehyde <=> (S)-1-Pyrroline-5-carboxylate + H2O (R03314). Non-enzymatic.
(3) (S)-1-Pyrroline-5-carboxylate <=> L-Proline. L-Proline + NAD+ <=> (S)-1-Pyrroline-5-carboxylate + NADH + H+ (R01248, EC 1.5.1.2). Catalysed by pyrroline-5-carboxylate reductase: FB2170_08284. Alternatively: L-Proline + NADP+ <=> (S)-1-Pyrroline-5-carboxylate + NADPH + H+ (R01251, EC 1.5.1.2). Catalysed by pyrroline-5-carboxylate reductase: FB2170_08284.
(4) L-Proline <=> (S)-1-Pyrroline-5-carboxylate. L-Proline + Quinone <=> (S)-1-Pyrroline-5-carboxylate + Hydroquinone (R01253, EC 1.5.5.2). Catalysed by proline dehydrogenase: FB2170_10826.

## UDP-GalNAcA biosynthesis, UDP-GlcNAc => UDP-GalNAcA (module M01036, complete in this genome)
(1) UDP-N-acetyl-alpha-D-glucosamine <=> UDP-N-acetyl-2-amino-2-deoxy-D-glucuronate. UDP-N-acetyl-alpha-D-glucosamine + 2 NAD+ + H2O <=> UDP-N-acetyl-2-amino-2-deoxy-D-glucuronate + 2 NADH + 2 H+ (R00421, EC 1.1.1.136). Catalysed by UDP-N-acetyl-D-glucosamine/UDP-N-acetyl-D-galactosamine dehydrogenase: FB2170_10011.
(2) UDP-N-acetyl-2-amino-2-deoxy-D-glucuronate <=> UDP-N-acetyl-D-galactosaminuronic acid (R08706, EC 5.1.3.45). Catalysed by UDP-N-acetylglucosamine/UDP-N-acetyl-alpha-D-glucosaminouronate 4-epimerase: FB2170_10016.
(3) From the substrate of step 1: UDP-N-acetyl-alpha-D-glucosamine <=> UDP-N-acetyl-D-galactosamine (R00418, EC 5.1.3.7). Catalysed by UDP-N-acetylglucosamine/UDP-N-acetyl-alpha-D-glucosaminouronate 4-epimerase: FB2170_10016.
(4) UDP-N-acetyl-D-galactosamine <=> UDP-N-acetyl-D-galactosaminuronic acid. UDP-N-acetyl-D-galactosamine + 2 NAD+ + H2O <=> UDP-N-acetyl-D-galactosaminuronic acid + 2 NADH + 2 H+ (R06894, EC 1.1.1.-). Catalysed by UDP-N-acetyl-D-glucosamine/UDP-N-acetyl-D-galactosamine dehydrogenase: FB2170_10011.

## C10-C20 isoprenoid biosynthesis, bacteria (module M00364, complete in this genome)
(1) Dimethylallyl diphosphate + Isopentenyl diphosphate <=> Geranyl diphosphate. Dimethylallyl diphosphate + Isopentenyl diphosphate <=> Diphosphate + Geranyl diphosphate (R01658, EC 2.5.1.1). Catalysed by geranylgeranyl diphosphate synthase, type II: FB2170_04750.
(2) Geranyl diphosphate + Isopentenyl diphosphate <=> trans,trans-Farnesyl diphosphate. Geranyl diphosphate + Isopentenyl diphosphate <=> Diphosphate + trans,trans-Farnesyl diphosphate (R02003, EC 2.5.1.10). Catalysed by geranylgeranyl diphosphate synthase, type II: FB2170_04750.
(3) trans,trans-Farnesyl diphosphate + Isopentenyl diphosphate <=> Geranylgeranyl diphosphate. trans,trans-Farnesyl diphosphate + Isopentenyl diphosphate <=> Diphosphate + Geranylgeranyl diphosphate (R02061, EC 2.5.1.29). Catalysed by geranylgeranyl diphosphate synthase, type II: FB2170_04750.

## Proline biosynthesis, glutamate => proline (module M00015, complete in this genome)
(1) L-Glutamate <=> L-Glutamyl 5-phosphate. ATP + L-Glutamate <=> ADP + L-Glutamyl 5-phosphate (R00239, EC 2.7.2.11). Catalysed by glutamate 5-kinase: FB2170_08269.
(2) L-Glutamyl 5-phosphate <=> L-Glutamate 5-semialdehyde. L-Glutamate 5-semialdehyde + Orthophosphate + NADP+ <=> L-Glutamyl 5-phosphate + NADPH + H+ (R03313, EC 1.2.1.41). Catalysed by glutamate-5-semialdehyde dehydrogenase: FB2170_08274.
(3) L-Glutamate 5-semialdehyde <=> (S)-1-Pyrroline-5-carboxylate. L-Glutamate 5-semialdehyde <=> (S)-1-Pyrroline-5-carboxylate + H2O (R03314). Non-enzymatic.
(4) (S)-1-Pyrroline-5-carboxylate <=> L-Proline. Reaction R01251 (FB2170_08284), as in step 3 of module M00972.

## Phosphatidylethanolamine (PE) biosynthesis, PA => PS => PE (module M00093, complete in this genome)
(1) Phosphatidate <=> CDP-diacylglycerol. CTP + Phosphatidate <=> Diphosphate + CDP-diacylglycerol (R01799, EC 2.7.7.41). Catalysed by phosphatidate cytidylyltransferase: FB2170_16416.
(2) CDP-diacylglycerol <=> Phosphatidylserine. CDP-diacylglycerol + L-Serine <=> CMP + Phosphatidylserine (R01800, EC 2.7.8.8). Catalysed by CDP-diacylglycerol---serine O-phosphatidyltransferase: FB2170_00565.
(3) Phosphatidylserine <=> Phosphatidylethanolamine. Phosphatidylserine <=> Phosphatidylethanolamine + CO2 (R02055, EC 4.1.1.65). Catalysed by phosphatidylserine decarboxylase: FB2170_16421.

## GABA biosynthesis, eukaryotes, putrescine => GABA (module M00135, complete in this genome)
(1) Putrescine <=> N-Acetylputrescine. Reaction R01156. No gene is listed for this step.
(2) N-Acetylputrescine <=> N4-Acetylaminobutanal. N-Acetylputrescine + H2O + Oxygen <=> N4-Acetylaminobutanal + Ammonia + Hydrogen peroxide (R04025, EC 1.4.3.4). Catalysed by monoamine oxidase: FB2170_14723.
(3) N4-Acetylaminobutanal <=> 4-Acetamidobutanoate. N4-Acetylaminobutanal + NAD+ + H2O <=> 4-Acetamidobutanoate + NADH + H+ (R05050, EC 1.2.1.3). Catalysed by aldehyde dehydrogenase (NAD+): FB2170_12341.
(4) 4-Acetamidobutanoate <=> 4-Aminobutanoate. Reaction R01987. No gene is listed for this step.

## Phosphate acetyltransferase-acetate kinase pathway, acetyl-CoA => acetate (module M00579, complete in this genome)
(1) Acetyl-CoA <=> Acetyl phosphate. Acetyl-CoA + Orthophosphate <=> CoA + Acetyl phosphate (R00230, EC 2.3.1.8). Catalysed by phosphate acetyltransferase: FB2170_00385.
(2) Acetyl phosphate <=> Acetate. ATP + Acetate <=> ADP + Acetyl phosphate (R00315, EC 2.7.2.1). Catalysed by acetate kinase: FB2170_00380.

## CAM (Crassulacean acid metabolism), light (module M00169, complete in this genome)
(1) (S)-Malate <=> Pyruvate + CO2. (S)-Malate + NADP+ <=> Pyruvate + CO2 + NADPH + H+ (R00216, EC 1.1.1.40). Catalysed by malate dehydrogenase (oxaloacetate-decarboxylating)(NADP+): FB2170_03030.
(2) Pyruvate <=> Phosphoenolpyruvate. ATP + Pyruvate + Orthophosphate <=> AMP + Phosphoenolpyruvate + Diphosphate (R00206, EC 2.7.9.1). Catalysed by pyruvate, orthophosphate dikinase: FB2170_10126.

## UDP-GlcA/GalA biosynthesis, UDP-Glc => UDP-GlcA => UDP-GalA (module M00999, complete in this genome)
(1) UDP-glucose <=> UDP-glucuronate. UDP-glucose + H2O + 2 NAD+ <=> UDP-glucuronate + 2 NADH + 2 H+ (R00286, EC 1.1.1.22). Catalysed by UDPglucose 6-dehydrogenase: FB2170_10026.
(2) UDP-glucuronate <=> UDP-D-galacturonate (R01385, EC 5.1.3.6). Catalysed by UDP-glucuronate 4-epimerase: FB2170_10021.

## beta-Oxidation (module M00087, partly present)
(1) Palmitoyl-CoA <=> trans-Hexadec-2-enoyl-CoA. Palmitoyl-CoA + FAD <=> trans-Hexadec-2-enoyl-CoA + FADH2 (R01279, EC 1.3.8.7). Catalysed by acyl-CoA dehydrogenase: FB2170_14708.
(2) trans-Hexadec-2-enoyl-CoA <=> (S)-3-Hydroxyhexadecanoyl-CoA. Reaction R04738. No gene is listed for this step.
(3) (S)-3-Hydroxyhexadecanoyl-CoA <=> 3-Oxopalmitoyl-CoA. (S)-3-Hydroxyhexadecanoyl-CoA + NAD+ <=> 3-Oxopalmitoyl-CoA + NADH + H+ (R04737, EC 1.1.1.35). Catalysed by 3-hydroxyacyl-CoA dehydrogenase: FB2170_13963.
(4) 3-Oxopalmitoyl-CoA <=> Tetradecanoyl-CoA + Acetyl-CoA. Tetradecanoyl-CoA + Acetyl-CoA <=> CoA + 3-Oxopalmitoyl-CoA (R03991, EC 2.3.1.16). Catalysed by acetyl-CoA acyltransferase: FB2170_13968.
(5) Tetradecanoyl-CoA <=> trans-Tetradec-2-enoyl-CoA. Tetradecanoyl-CoA + FAD <=> trans-Tetradec-2-enoyl-CoA + FADH2 (R03990, EC 1.3.8.7). Catalysed by acyl-CoA dehydrogenase: FB2170_14708.
(6) trans-Tetradec-2-enoyl-CoA <=> (S)-3-Hydroxytetradecanoyl-CoA. Reaction R04740. No gene is listed for this step.
(7) (S)-3-Hydroxytetradecanoyl-CoA <=> 3-Oxotetradecanoyl-CoA. (S)-3-Hydroxytetradecanoyl-CoA + NAD+ <=> 3-Oxotetradecanoyl-CoA + NADH (R04739, EC 1.1.1.35). Catalysed by 3-hydroxyacyl-CoA dehydrogenase: FB2170_13963.
(8) 3-Oxotetradecanoyl-CoA <=> Lauroyl-CoA + Acetyl-CoA. Lauroyl-CoA + Acetyl-CoA <=> CoA + 3-Oxotetradecanoyl-CoA (R03858, EC 2.3.1.16). Catalysed by acetyl-CoA acyltransferase: FB2170_13968.
(9) Lauroyl-CoA <=> 2-trans-Dodecenoyl-CoA. Lauroyl-CoA + FAD <=> 2-trans-Dodecenoyl-CoA + FADH2 (R03857, EC 1.3.8.7). Catalysed by acyl-CoA dehydrogenase: FB2170_14708.
(10) 2-trans-Dodecenoyl-CoA <=> (S)-3-Hydroxydodecanoyl-CoA. Reaction R04170. No gene is listed for this step.
(11) (S)-3-Hydroxydodecanoyl-CoA <=> 3-Oxododecanoyl-CoA. (S)-3-Hydroxydodecanoyl-CoA + NAD+ <=> 3-Oxododecanoyl-CoA + NADH + H+ (R04741, EC 1.1.1.35). Catalysed by 3-hydroxyacyl-CoA dehydrogenase: FB2170_13963.
(12) 3-Oxododecanoyl-CoA <=> Decanoyl-CoA + Acetyl-CoA. Decanoyl-CoA + Acetyl-CoA <=> CoA + 3-Oxododecanoyl-CoA (R04742, EC 2.3.1.16). Catalysed by acetyl-CoA acyltransferase: FB2170_13968.
(13) Decanoyl-CoA <=> trans-Dec-2-enoyl-CoA. Decanoyl-CoA + FAD <=> trans-Dec-2-enoyl-CoA + FADH2 (R04754, EC 1.3.8.7). Catalysed by acyl-CoA dehydrogenase: FB2170_14708.
(14) trans-Dec-2-enoyl-CoA <=> (S)-Hydroxydecanoyl-CoA. Reaction R04744. No gene is listed for this step.
(15) (S)-Hydroxydecanoyl-CoA <=> 3-Oxodecanoyl-CoA. (S)-Hydroxydecanoyl-CoA + NAD+ <=> 3-Oxodecanoyl-CoA + NADH + H+ (R04743, EC 1.1.1.35). Catalysed by 3-hydroxyacyl-CoA dehydrogenase: FB2170_13963.
(16) 3-Oxodecanoyl-CoA <=> Octanoyl-CoA + Acetyl-CoA. Octanoyl-CoA + Acetyl-CoA <=> CoA + 3-Oxodecanoyl-CoA (R03778, EC 2.3.1.16). Catalysed by acetyl-CoA acyltransferase: FB2170_13968.
(17) Octanoyl-CoA <=> trans-Oct-2-enoyl-CoA. Octanoyl-CoA + FAD <=> trans-Oct-2-enoyl-CoA + FADH2 (R03777, EC 1.3.8.7). Catalysed by acyl-CoA dehydrogenase: FB2170_14708.
(18) trans-Oct-2-enoyl-CoA <=> (S)-3-Hydroxyoctanoyl-CoA. Reaction R04746. No gene is listed for this step.
(19) (S)-3-Hydroxyoctanoyl-CoA <=> 3-Oxooctanoyl-CoA. (S)-3-Hydroxyoctanoyl-CoA + NAD+ <=> 3-Oxooctanoyl-CoA + NADH + H+ (R04745, EC 1.1.1.35). Catalysed by 3-hydroxyacyl-CoA dehydrogenase: FB2170_13963.
(20) 3-Oxooctanoyl-CoA <=> Hexanoyl-CoA + Acetyl-CoA. Hexanoyl-CoA + Acetyl-CoA <=> CoA + 3-Oxooctanoyl-CoA (R04747, EC 2.3.1.16). Catalysed by acetyl-CoA acyltransferase: FB2170_13968.
(21) Hexanoyl-CoA <=> trans-Hex-2-enoyl-CoA. Hexanoyl-CoA + FAD <=> trans-Hex-2-enoyl-CoA + FADH2 (R04751, EC 1.3.8.7). Catalysed by acyl-CoA dehydrogenase: FB2170_14708.
(22) trans-Hex-2-enoyl-CoA <=> (S)-Hydroxyhexanoyl-CoA. Reaction R04749. No gene is listed for this step.
(23) (S)-Hydroxyhexanoyl-CoA <=> 3-Oxohexanoyl-CoA. (S)-Hydroxyhexanoyl-CoA + NAD+ <=> 3-Oxohexanoyl-CoA + NADH + H+ (R04748, EC 1.1.1.35). Catalysed by 3-hydroxyacyl-CoA dehydrogenase: FB2170_13963.
(24) 3-Oxohexanoyl-CoA <=> Butanoyl-CoA + Acetyl-CoA. Acetyl-CoA + Butanoyl-CoA <=> CoA + 3-Oxohexanoyl-CoA (R01177, EC 2.3.1.16, 2.3.1.9). Catalysed by acetyl-CoA C-acetyltransferase: FB2170_15078; acetyl-CoA acyltransferase: FB2170_13968.
(25) Butanoyl-CoA <=> Crotonoyl-CoA. Butanoyl-CoA + FAD <=> FADH2 + Crotonoyl-CoA (R01175, EC 1.3.8.7). Catalysed by acyl-CoA dehydrogenase: FB2170_14708.
(26) Crotonoyl-CoA <=> (S)-3-Hydroxybutanoyl-CoA. (S)-3-Hydroxybutanoyl-CoA <=> Crotonoyl-CoA + H2O (R03026, EC 4.2.1.150). Catalysed by short-chain-enoyl-CoA hydratase: FB2170_05090.
(27) (S)-3-Hydroxybutanoyl-CoA <=> Acetoacetyl-CoA. (S)-3-Hydroxybutanoyl-CoA + NAD+ <=> Acetoacetyl-CoA + NADH + H+ (R01975, EC 1.1.1.35). Catalysed by 3-hydroxyacyl-CoA dehydrogenase: FB2170_13963.
(28) Acetoacetyl-CoA <=> Acetyl-CoA. 2 Acetyl-CoA <=> CoA + Acetoacetyl-CoA (R00238, EC 2.3.1.16, 2.3.1.9). Catalysed by acetyl-CoA C-acetyltransferase: FB2170_15078; acetyl-CoA acyltransferase: FB2170_13968.

## Reductive citrate cycle (Arnon-Buchanan cycle) (module M00173, partly present)
(1) Acetyl-CoA <=> Pyruvate. Reaction R01196 (FB2170_07974, FB2170_07969, FB2170_07984), as in the alternative to steps 1-3 of module M00307. Alternatively: Reaction R10866 (FB2170_07984), as in the alternative to steps 1-3 of module M00307.
(2) Pyruvate <=> Phosphoenolpyruvate. Reaction R00206 (FB2170_10126), as in step 2 of module M00169.
(3) Phosphoenolpyruvate <=> Oxaloacetate. Orthophosphate + Oxaloacetate <=> H2O + Phosphoenolpyruvate + CO2 (R00345, EC 4.1.1.31). Catalysed by phosphoenolpyruvate carboxylase: FB2170_16331.
* Alternative to steps 2-3: Pyruvate <=> Oxaloacetate. ATP + Pyruvate + HCO3- <=> ADP + Orthophosphate + Oxaloacetate (R00344, EC 6.4.1.1). Catalysed by pyruvate carboxylase subunit A: FB2170_09711.
(4) Oxaloacetate <=> (S)-Malate. Reaction R00342 (FB2170_01791), as in step 10 of module M00009.
(5) (S)-Malate <=> Fumarate. Reaction R01082 (FB2170_12786), as in step 9 of module M00009.
(6) Fumarate <=> Succinate. Reaction R02164 (FB2170_05405, FB2170_05410, FB2170_05400), as in step 8 of module M00009.
(7) Succinate <=> Succinyl-CoA. Reaction R00405 (FB2170_10896, FB2170_00940), as in step 7 of module M00009.
(8) Succinyl-CoA <=> 2-Oxoglutarate. Reaction R01197 (FB2170_07974, FB2170_07969), as in the alternative to steps 4-5 of module M00009.
(9) 2-Oxoglutarate <=> Isocitrate. Reaction R00267 (FB2170_13543), as in step 3 of module M00009.
(10) Isocitrate <=> cis-Aconitate. Reaction R01900 (FB2170_00500), as in step 2 of module M00009.
(11) cis-Aconitate <=> Citrate. Reaction R01325 (FB2170_00500), as in step 2 of module M00009.
(12) Citrate <=> (3S)-Citryl-CoA. Reaction R01322. No gene is listed for this step.
(13) (3S)-Citryl-CoA <=> Oxaloacetate + Acetyl-CoA. Reaction R00354. No gene is listed for this step.

## Tetrahydrofolate biosynthesis, GTP => THF (module M00126, partly present)
(1) GTP <=> Formamidopyrimidine nucleoside triphosphate. GTP + H2O <=> Formamidopyrimidine nucleoside triphosphate (R00428, EC 3.5.4.16). Catalysed by GTP cyclohydrolase IA: FB2170_01741, FB2170_10696.
(2) Formamidopyrimidine nucleoside triphosphate <=> 2,5-Diaminopyrimidine nucleoside triphosphate. Formamidopyrimidine nucleoside triphosphate + H2O <=> 2,5-Diaminopyrimidine nucleoside triphosphate + Formate (R05046, EC 3.5.4.16). Catalysed by GTP cyclohydrolase IA: FB2170_01741, FB2170_10696.
(3) 2,5-Diaminopyrimidine nucleoside triphosphate <=> 2,5-Diamino-6-(5'-triphosphoryl-3',4'-trihydroxy-2'-oxopentyl)-amino-4-oxopyrimidine (R05048, EC 3.5.4.16). Catalysed by GTP cyclohydrolase IA: FB2170_01741, FB2170_10696.
(4) 2,5-Diamino-6-(5'-triphosphoryl-3',4'-trihydroxy-2'-oxopentyl)-amino-4-oxopyrimidine <=> 7,8-Dihydroneopterin 3'-triphosphate. 7,8-Dihydroneopterin 3'-triphosphate + H2O <=> 2,5-Diamino-6-(5'-triphosphoryl-3',4'-trihydroxy-2'-oxopentyl)-amino-4-oxopyrimidine (R04639, EC 3.5.4.16). Catalysed by GTP cyclohydrolase IA: FB2170_01741, FB2170_10696.
(5) 7,8-Dihydroneopterin 3'-triphosphate <=> Dihydroneopterin phosphate. Reaction R04638. No gene is listed for this step.
(6) Dihydroneopterin phosphate <=> 7,8-Dihydroneopterin. Reaction R04621. No gene is listed for this step.
* Alternative to steps 5-6: 7,8-Dihydroneopterin 3'-triphosphate <=> 7,8-Dihydroneopterin. 7,8-Dihydroneopterin 3'-triphosphate + 3 H2O <=> 7,8-Dihydroneopterin + 3 Orthophosphate (R04620, EC 3.1.3.1). Catalysed by alkaline phosphatase: FB2170_00115.
(7) 7,8-Dihydroneopterin <=> 6-(Hydroxymethyl)-7,8-dihydropterin. Reaction R03504. No gene is listed for this step.
(8) 6-(Hydroxymethyl)-7,8-dihydropterin <=> 6-Hydroxymethyl-7,8-dihydropterin diphosphate. Reaction R03503. No gene is listed for this step.
(9) From the product of step 7: 6-(Hydroxymethyl)-7,8-dihydropterin <=> Dihydropteroate. 6-(Hydroxymethyl)-7,8-dihydropterin + 4-Aminobenzoate <=> Dihydropteroate + H2O (R03066, EC 2.5.1.15). Catalysed by dihydropteroate synthase: FB2170_01647.
(10) From the product of step 8: 6-Hydroxymethyl-7,8-dihydropterin diphosphate <=> Dihydropteroate. 6-Hydroxymethyl-7,8-dihydropterin diphosphate + 4-Aminobenzoate <=> Diphosphate + Dihydropteroate (R03067, EC 2.5.1.15). Catalysed by dihydropteroate synthase: FB2170_01647.
